filtered-Reactions.tbl (DriesClose/Validation-PaRMMoSaHN): ethanol degradation I
Organism: an organism or community that the file does not name
17 reactions and 5 genes.

reaction | equation | compartment | EC | gene rule | PMID
rxn00543_c0: Ethanol:NAD+ oxidoreductase | NAD + Ethanol <=> H+ + NADH + Acetaldehyde | cytosol | 1.1.1.1 | MAHDIM_12250 | -
rxn00763_c0: Glycerol:NAD+ oxidoreductase | NAD + Glycerol <=> H+ + NADH + D-Glyceraldehyde | cytosol | 1.1.1.1 | MAHDIM_01965 or MAHDIM_02315 or MAHDIM_07010 or MAHDIM_10890 or MAHDIM_12250 | -
rxn01530_c0: Retinol:NAD+ oxidoreductase | NAD + Retinol <=> H+ + NADH + Retinal | cytosol | 1.1.1.1 | MAHDIM_12250 | -
rxn01710_c0: Propane-1,3-diol:NAD+ 1-oxidoreductase | H+ + NADH + Propanal <=> NAD + Optal | cytosol | 1.1.1.1 | MAHDIM_12250 | -
rxn01902_c0: Phenylethylalcohol:NAD+ oxidoreductase | NAD + 2-phenylethanol <=> H+ + NADH + alpha-Tolualdehyde | cytosol | 1.1.1.1 | MAHDIM_12250 | -
rxn02996_c0: 4-Hydroxyphenylethanol:NAD+ oxidoreductase | NAD + Tyrosol <=> H+ + NADH + 4-Hydroxyphenylacetaldehyde | cytosol | 1.1.1.1 | MAHDIM_12250 | -
rxn03282_c0: rxn03282 | NAD + 5beta-Cholestane-3alpha,7alpha,26-triol <=> H+ + NADH + 3alpha,7alpha-Dihydroxy-5beta-cholestan-26-al | cytosol | 1.1.1.1 | MAHDIM_12250 | -
rxn03333_c0: 3,4-Dihydroxyphenylethyleneglycol:NAD+ oxidoreductase | NAD + 3,4-Dihydroxyphenylethyleneglycol <=> H+ + NADH + 3,4-Dihydroxymandelaldehyde | cytosol | 1.1.1.1 | MAHDIM_12250 | -
rxn03955_c0: 3-Methylbutanol:NAD(P) oxidoreductase | NAD + Isoamyl alcohol <=> H+ + NADH + 3-Methylbutanal | cytosol | 1.1.1.1 | MAHDIM_12250 | -
rxn04726_c0: 1-hydroxymethylnaphthalene:NAD+ oxidoreductase | NAD + 1-Naphthalenemethanol <=> H+ + NADH + 1-Naphthaldehyde | cytosol | 1.1.1.1 | MAHDIM_12250 | -
rxn04736_c0: (2-naphthyl)methanol:NAD+ oxidoreductase | NAD + (2-Naphthyl)methanol <=> H+ + NADH + 2-Naphthaldehyde | cytosol | 1.1.1.1 | MAHDIM_12250 | -
rxn04908_c0: Trichloroethanol:NAD+ oxidoreductase | H+ + NADH + Chloral hydrate => H2O + NAD + Trichloroethanol | cytosol | 1.1.1.1 | MAHDIM_12250 | -
rxn11809_c0: alcophosphamide:NAD+ oxidoreductase | H+ + NADH + Aldophosphamide <=> NAD + Alcophosphamide | cytosol | 1.1.1.1 | MAHDIM_12250 | -
rxn11834_c0: 2-phenyl-1,3-propanediol monocarbamate:NAD+ oxidoreductase | NAD + 2-Phenyl-1,3-propanediol monocarbamate <=> H+ + NADH + 3-Carbamoyl-2-phenylpropionaldehyde | cytosol | 1.1.1.1 | MAHDIM_12250 | -
rxn11838_c0: 4-hydroxy-5-phenyltetrahydro-1,3-oxazin-2-one:NAD+ oxidoreductase | NAD + 4-Hydroxy-5-phenyltetrahydro-1,3-oxazin-2-one <=> H+ + NADH + 5-Phenyl-1,3-oxazinane-2,4-dione | cytosol | 1.1.1.1 | MAHDIM_12250 | -
rxn14054_c0: trans-3-Chloro-2-propene-1-ol:NAD+ oxidoreductase | NAD + trans-3-Chloro-2-propene-1-ol <=> H+ + NADH + 3-Chloroallyl aldehyde | cytosol | 1.1.1.1 | MAHDIM_12250 | -
rxn14089_c0: cis-3-Chloro-2-propene-1-ol:NAD+ oxidoreductase | NAD + cis-3-Chloro-2-propene-1-ol <=> H+ + NADH + cis-3-Chloroallyl aldehyde | cytosol | 1.1.1.1 | MAHDIM_12250 | -

Genes: MAHDIM_12250, MAHDIM_01965, MAHDIM_02315, MAHDIM_07010, MAHDIM_10890